# Cardiolipin Biosynthesis CL(20:3(11Z,14Z,17Z)/18:0/18:1(9Z)/20:3(11Z,14Z,17Z)) (SMP0694329)

Organism: Rattus norvegicus
Category: Metabolite Pathway / Metabolic
Propagated by homology from SMP0238408

## Summary
Cardiolipin (CL) is an important component of the inner mitochondrial membrane where it constitutes about 20% of the total lipid composition. It is essential for the optimal function of numerous enzymes that are involved in mitochondrial energy metabolism (Wikipedia). Cardiolipin biosynthesis occurs mainly in the mitochondria, but there also exists an alternative synthesis route for CDP-diacylglycerol that takes place in the endoplasmic reticulum. This second route may supplement this pathway. All membrane-localized enzymes are coloured dark green in the image. First, dihydroxyacetone phosphate (or glycerone phosphate) from glycolysis is used by the cytosolic enzyme glycerol-3-phosphate dehydrogenase [NAD(+)] to synthesize sn-glycerol 3-phosphate. Second, the mitochondrial outer membrane enzyme glycerol-3-phosphate acyltransferase esterifies an acyl-group to the sn-1 position of sn-glycerol 3-phosphate to form 1-acyl-sn-glycerol 3-phosphate (lysophosphatidic acid or LPA). Third, the enzyme 1-acyl-sn-glycerol-3-phosphate acyltransferase converts LPA into phosphatidic acid (PA or 1,2-diacyl-sn-glycerol 3-phosphate) by esterifying an acyl-group to the sn-2 position of the glycerol backbone. PA is then transferred to the inner mitochondrial membrane to continue cardiolipin synthesis. Fourth, magnesium-dependent phosphatidate cytidylyltransferase catalyzes the conversion of PA into CDP-diacylglycerol. Fifth, CDP-diacylglycerol--glycerol-3-phosphate 3-phosphatidyltransferase synthesizes phosphatidylglycerophosphate (PGP). Sixth, phosphatidylglycerophosphatase and protein-tyrosine phosphatase dephosphorylates PGP to form phosphatidylglycerol (PG). Last, cardiolipin synthase catalyzes the synthesis of cardiolipin by transferring a phosphatidyl group from a second CDP-diacylglycerol to PG. It requires a divalent metal cation cofactor.

## References
PMID 15057822, PMID 22673903, PMID 15489334, PMID 15632090